One subsystem of Path2Models BMID000000142635, a genome-scale metabolic model of Mycoplasma gallisepticum NC06_2006.080-5-2P: 2 reactions and 2 genes.
The model assigns no subsystems; reactions are grouped by the KEGG pathway of their KEGG reaction, so a group may be only a fragment of its pathway. Arrows are two-way because the pipeline did not curate directions.

- H(+) + CoA + ADP ⇌ ATP + 3'-dephospho-CoA(2-) in the intracellular. ATP:dephospho-CoA 3'-phosphotransferase (EC 2.7.1.24), encoded by HFMG06NCA_1943. KEGG R00130.
- CoA + apo-[acyl-carrier protein] ⇌ adenosine 3',5'-bisphosphate + holo-[acyl-carrier protein] in the intracellular. CoA:apo-[acyl-carrier-protein] pantetheinephosphotransferase (EC 2.7.8.-, 2.7.8.7), encoded by HFMG06NCA_3000. KEGG R01625.

Subsystem: Pantothenate and CoA biosynthesis